Carbon fixation pathways in prokaryotes in Mycobacterium tuberculosis H37Rv
Subsystem of Path2Models BMID000000140663, a genome-scale metabolic model of Mycobacterium tuberculosis H37Rv. It holds 30 reactions and 90 genes.
The model assigns no subsystems; reactions are grouped by the KEGG pathway of their KEGG reaction, so a group may be only a fragment of its pathway. Arrows are two-way because the pipeline did not curate directions.

- ADP + phosphate + succinyl-CoA(5-) ⇌ CoA + succinate(2-) + ATP in the intracellular. Succinate:CoA ligase (ADP-forming) (EC 6.2.1.4, 6.2.1.5), encoded by sucC or sucD.
- H(+) + succinate(2-) + FAD ⇌ H(+) + FADH2 + fumarate(2-) in the intracellular. Succinate:(acceptor) oxidoreductase (EC 1.3.5.1, 1.3.99.1), encoded by Rv0247c or Rv0248c or frdA or frdB or frdC or frdD or sdhC or sdhD or sdhA or sdhB.
- H2O + fumarate(2-) ⇌ (S)-malate in the intracellular. (S)-malate hydro-lyase (fumarate-forming) (EC 4.2.1.2), encoded by fum.
- H(+) + NADH(2-) + oxaloacetate ⇌ NAD(+) + (S)-malate in the intracellular. (S)-malate:NAD+ oxidoreductase (EC 1.1.1.299, 1.1.1.37, 1.1.1.38), encoded by mdh.
- succinyl-CoA(5-) + (S)-malate ⇌ (S)-malyl-CoA + succinate(2-) in the intracellular. succinyl-CoA:malate CoA-transferase (EC 2.8.3.-), encoded by sucC or sucD.
- H(+) + NADH(2-) + acetoacetyl-CoA(4-) ⇌ (S)-3-hydroxybutanoyl-CoA(4-) + NAD(+) in the intracellular. (S)-3-Hydroxybutanoyl-CoA:NAD+ oxidoreductase (EC 1.1.1.157, 1.1.1.211, 1.1.1.35), encoded by fadB or fadB2 or fadB3.
- H2O + crotonoyl-CoA(4-) ⇌ (S)-3-hydroxybutanoyl-CoA(4-) in the intracellular. (S)-3-Hydroxybutanoyl-CoA hydro-lyase (EC 4.2.1.-, 4.2.1.116, 4.2.1.17, 4.2.1.55), encoded by echA1 or echA2 or echA3 or echA4 or echA5 or fadB or echA6 or echA7 or echA8 or echA9 or echA11 or echA10 or echA12 or echA13 or echA14 or echA15 or echA16 or echA17 or echA18 or Rv3374 or echA19 or echA20 or echA21.
- H2O + cis-aconitate(3-) ⇌ isocitrate(3-) in the intracellular. isocitrate hydro-lyase (cis-aconitate-forming) (EC 4.2.1.3), encoded by acn.
- CO(2) + 2-oxoglutarate + NADPH ⇌ NADP(+) + isocitrate(3-) in the intracellular. Isocitrate:NADP+ oxidoreductase (decarboxylating) (EC 1.1.1.42), encoded by icd2 or icd1.
- H(+) + malonyl-CoA(5-) + NADPH ⇌ CoA + 3-oxopropanoate + NADP(+) in the intracellular. 3-oxopropanoate:NADP+ oxidoreductase (CoA-malonylating) (EC 1.2.1.-, 1.2.1.18, 1.2.1.75), encoded by mmsA.
- (6R)-5,10-methylenetetrahydrofolate + NADP(+) ⇌ (6R)-5,10-methenyltetrahydrofolate + NADPH in the intracellular. 5,10-methylenetetrahydrofolate:NADP+ oxidoreductase (EC 1.5.1.5), encoded by folD.
- H2O + (6R)-5,10-methenyltetrahydrofolate ⇌ H(+) + 10-formyltetrahydrofolate(2-) in the intracellular. 5,10-Methenyltetrahydrofolate 5-hydrolase (decyclizing) (EC 3.5.4.9, 6.3.4.3), encoded by folD.
- ATP + formate + (6S)-5,6,7,8-tetrahydrofolate ⇌ 10-formyltetrahydrofolate(2-) + ADP + phosphate in the intracellular. Formate:tetrahydrofolate ligase (ADP-forming) (EC 3.5.4.9, 6.3.4.3), encoded by purT or purN or purH.
- H2O + cis-aconitate(3-) ⇌ citrate in the intracellular. citrate hydro-lyase (cis-aconitate-forming) (EC 4.2.1.3, 4.2.1.4), encoded by acn.
- CoA + citrate + ATP ⇌ acetyl-CoA(4-) + oxaloacetate + ADP + phosphate in the intracellular. acetyl-CoA:oxaloacetate C-acetyltransferase [(pro-S)-carboxymethyl-forming, ADP-phosphorylating] (EC 2.3.3.8, 4.1.3.6), encoded by citA or gltA2 or prpC or citE or Rv3075c.
- diphosphate(3-) + AMP + acetyl-CoA(4-) ⇌ CoA + acetate + ATP in the intracellular. Acetate:CoA ligase (AMP-forming) (EC 6.2.1.1), encoded by acs.
- acetyl phosphate(2-) + ADP ⇌ acetate + ATP in the intracellular. ATP:acetate phosphotransferase (EC 2.7.2.1, 2.7.2.15), encoded by ackA.
- CoA + acetoacetyl-CoA(4-) ⇌ 2 acetyl-CoA(4-) in the intracellular. Acetyl-CoA:acetyl-CoA C-acetyltransferase (EC 2.3.1.16, 2.3.1.9), encoded by fadA2 or Rv0859 or Rv0914c or fadA3 or Rv1135A or fadA4 or Rv1867 or ltp3 or fadA5 or fadA6.
- CoA + acetyl phosphate(2-) ⇌ acetyl-CoA(4-) + phosphate in the intracellular. acetyl-CoA:phosphate acetyltransferase (EC 2.3.1.8), encoded by pta.
- H(+) + malonyl-CoA(5-) + ADP + phosphate ⇌ acetyl-CoA(4-) + ATP + bicarbonate in the intracellular. Acetyl-CoA:carbon-dioxide ligase (ADP-forming) (EC 6.4.1.2), encoded by accD3 or accA1 or accA3.
- pyruvate + ATP + bicarbonate ⇌ H(+) + oxaloacetate + ADP + phosphate in the intracellular. Pyruvate:carbon-dioxide ligase (ADP-forming) (EC 6.4.1.1), encoded by pca.
- H(+) + oxaloacetate + phosphate ⇌ CO(2) + H2O + phosphoenolpyruvate in the intracellular. phosphate:oxaloacetate carboxy-lyase (adding phosphate;phosphoenolpyruvate-forming) (EC 4.1.1.31), encoded by pckA.
- 2 H(+) + CO(2) + 2 reduced ferredoxin + succinyl-CoA(5-) ⇌ CoA + 2 oxidized ferredoxin + 2-oxoglutarate in the intracellular. 2-oxoglutarate:ferredoxin oxidoreductase (decarboxylating) (EC 1.2.7.3), encoded by Rv2454c or Rv2455c or lpdC or Rv0794c or dlaT or lpdA.
- CO(2) + reduced ferredoxin ⇌ oxidized ferredoxin + H2O + carbon monoxide(1+) in the intracellular. carbon-monoxide,water:ferredoxin oxidoreductase (EC 1.2.7.4), encoded by Rv0373c or Rv0374c or Rv0375c.
- H(+) + CO(2) + reduced ferredoxin + acetyl-CoA(4-) ⇌ CoA + oxidized ferredoxin + pyruvate in the intracellular. pyruvate:ferredoxin 2-oxidoreductase (CoA-acetylating) (EC 1.2.7.-, 1.2.7.1), encoded by lpdC or Rv0794c or Rv0843 or aceE or bkdC or bkdB or bkdA or lpdA.
- pyruvate + ATP + phosphate ⇌ H(+) + diphosphate(3-) + AMP + phosphoenolpyruvate in the intracellular. ATP:pyruvate,phosphate phosphotransferase (EC 2.7.9.1), encoded by ppdK.
- H2O + pyruvate + ATP ⇌ 2 H(+) + AMP + phosphoenolpyruvate + phosphate in the intracellular. ATP:pyruvate,water phosphotransferase (EC 2.7.9.2), encoded by pykA.
- H(+) + (S)-methylmalonyl-CoA(5-) + ADP + phosphate ⇌ ATP + bicarbonate + propionyl-CoA(4-) in the intracellular. Propanoyl-CoA:carbon-dioxide ligase (ADP-forming) (EC 6.4.1.3), encoded by accA2 or accD5.
- succinyl-CoA(5-) ⇌ (R)-methylmalonyl-CoA(5-) in the intracellular. (R)-Methylmalonyl-CoA CoA-carbonylmutase (EC 5.4.99.2), encoded by mutA or mutB.
- H2O + acryloyl-CoA(4-) ⇌ 3-hydroxypropanoyl-CoA(4-) in the intracellular. 3-Hydroxypropionyl-CoA hydro-lyase (EC 4.2.1.116, 4.2.1.17), encoded by echA1 or echA2 or echA3 or echA4 or echA5 or fadB or echA6 or echA7 or echA8 or echA9 or echA11 or echA10 or echA12 or echA13 or echA14 or echA15 or echA16 or echA17 or echA18 or Rv3374 or echA19 or echA20 or echA21.

Genes: acs, Rv2454c, Rv2455c, lpdC, Rv0794c, dlaT, lpdA, sucC, sucD, fum, acn, mdh, pca, fadB, fadB2, fadB3, echA1, echA2, echA3, echA4, echA5, echA6, echA7, echA8, echA9, echA11, echA10, echA12, echA13, echA14, echA15, echA16, echA17, echA18, Rv3374, echA19, echA20, echA21, fadA2, Rv0859, Rv0914c, fadA3, Rv1135A, fadA4, Rv1867, ltp3, fadA5, fadA6, mutA, mutB, accA2, accD5, pta, ackA, icd2, icd1, ppdK, accD3, accA1, accA3, mmsA, Rv0247c, Rv0248c, frdA, frdB, frdC, frdD, sdhC, sdhD, sdhA, sdhB, folD, Rv0373c, Rv0374c, Rv0375c, purT, purN, purH, Rv0843, aceE, bkdC, bkdB, bkdA, citA, gltA2, prpC, citE, Rv3075c, pckA, pykA